A KEGG organism pathway
Organism: Paracoccus sp. AK26 (Prokaryotes > Bacteria > Alphaproteobacteria > Paracoccus)
Derived from the reference map by orthology, which does not show that the pathway is active here.

[Reaction sequence 1]
1) Pyruvate => (S)-2-Acetolactate. (S)-2-Acetolactate + CO2 <=> 2 Pyruvate (R00226, EC 2.2.1.6). Catalysed by acetolactate synthase I/II/III large subunit: FIU66_03705, FIU66_10530; acetolactate synthase I/III small subunit: ilvN (FIU66_10535).
2) (S)-2-Acetolactate <=> 3-Hydroxy-3-methyl-2-oxobutanoic acid (R05071, EC 1.1.1.86). Catalysed by ketol-acid reductoisomerase: ilvC (FIU66_12980).
3) 3-Hydroxy-3-methyl-2-oxobutanoic acid => (R)-2,3-Dihydroxy-3-methylbutanoate. (R)-2,3-Dihydroxy-3-methylbutanoate + NADP+ <=> 3-Hydroxy-3-methyl-2-oxobutanoic acid + NADPH + H+ (R04440, EC 1.1.1.86). Catalysed by ketol-acid reductoisomerase: ilvC.
- Alternative to steps 2-3: (S)-2-Acetolactate => (R)-2,3-Dihydroxy-3-methylbutanoate. (R)-2,3-Dihydroxy-3-methylbutanoate + NADP+ <=> (S)-2-Acetolactate + NADPH + H+ (R04439, EC 1.1.1.86). Catalysed by ketol-acid reductoisomerase: ilvC.
4) (R)-2,3-Dihydroxy-3-methylbutanoate => 3-Methyl-2-oxobutanoic acid. (R)-2,3-Dihydroxy-3-methylbutanoate <=> 3-Methyl-2-oxobutanoic acid + H2O (R04441, EC 4.2.1.9). Catalysed by dihydroxy-acid dehydratase: ilvD (FIU66_02250).
5) 3-Methyl-2-oxobutanoic acid <=> L-Valine. L-Valine + 2-Oxoglutarate <=> 3-Methyl-2-oxobutanoic acid + L-Glutamate (R01214, EC 2.6.1.42). Catalysed by branched-chain amino acid aminotransferase: FIU66_11940.
6) New starting compound: 2-Oxobutanoate => (S)-2-Aceto-2-hydroxybutanoate. Pyruvate + 2-Oxobutanoate <=> (S)-2-Aceto-2-hydroxybutanoate + CO2 (R08648, EC 2.2.1.6). Catalysed by acetolactate synthase I/II/III large subunit: FIU66_03705, FIU66_10530; acetolactate synthase I/III small subunit: ilvN.
7) (S)-2-Aceto-2-hydroxybutanoate <=> (R)-3-Hydroxy-3-methyl-2-oxopentanoate (R05069, EC 1.1.1.86). Catalysed by ketol-acid reductoisomerase: ilvC.
8) (R)-3-Hydroxy-3-methyl-2-oxopentanoate => (R)-2,3-Dihydroxy-3-methylpentanoate. (R)-2,3-Dihydroxy-3-methylpentanoate + NADP+ <=> (R)-3-Hydroxy-3-methyl-2-oxopentanoate + NADPH + H+ (R05068, EC 1.1.1.86). Catalysed by ketol-acid reductoisomerase: ilvC.
9) (R)-2,3-Dihydroxy-3-methylpentanoate => (S)-3-Methyl-2-oxopentanoic acid. (R)-2,3-Dihydroxy-3-methylpentanoate <=> (S)-3-Methyl-2-oxopentanoic acid + H2O (R05070, EC 4.2.1.9). Catalysed by dihydroxy-acid dehydratase: ilvD.
10) (S)-3-Methyl-2-oxopentanoic acid <=> L-Isoleucine. L-Isoleucine + 2-Oxoglutarate <=> (S)-3-Methyl-2-oxopentanoic acid + L-Glutamate (R02199, EC 2.6.1.42). Catalysed by branched-chain amino acid aminotransferase: FIU66_11940.

[Reaction sequence 2]
1) Phosphoenolpyruvate + D-Erythrose 4-phosphate => 2-Dehydro-3-deoxy-D-arabino-heptonate 7-phosphate. Phosphoenolpyruvate + D-Erythrose 4-phosphate + H2O <=> 2-Dehydro-3-deoxy-D-arabino-heptonate 7-phosphate + Orthophosphate (R01826, EC 2.5.1.54). Catalysed by 3-deoxy-7-phosphoheptulonate synthase: FIU66_05810.
2) 2-Dehydro-3-deoxy-D-arabino-heptonate 7-phosphate => 3-Dehydroquinate. 2-Dehydro-3-deoxy-D-arabino-heptonate 7-phosphate <=> 3-Dehydroquinate + Orthophosphate (R03083, EC 4.2.3.4). Catalysed by 3-dehydroquinate synthase: FIU66_05905.
3) 3-Dehydroquinate => 3-Dehydroshikimate. 3-Dehydroquinate <=> 3-Dehydroshikimate + H2O (R03084, EC 4.2.1.10). Catalysed by 3-dehydroquinate dehydratase II: aroQ (FIU66_04410).
4) 3-Dehydroshikimate => Shikimate. Shikimate + NADP+ <=> 3-Dehydroshikimate + NADPH + H+ (R02413, EC 1.1.1.25). Catalysed by shikimate dehydrogenase: FIU66_00005.
5) Shikimate => Shikimate 3-phosphate. ATP + Shikimate <=> ADP + Shikimate 3-phosphate (R02412, EC 2.7.1.71). Catalysed by shikimate kinase: FIU66_05900.
6) Shikimate 3-phosphate => 5-O-(1-Carboxyvinyl)-3-phosphoshikimate. Phosphoenolpyruvate + Shikimate 3-phosphate <=> Orthophosphate + 5-O-(1-Carboxyvinyl)-3-phosphoshikimate (R03460, EC 2.5.1.19). Catalysed by 3-phosphoshikimate 1-carboxyvinyltransferase: aroA (FIU66_07880).
7) 5-O-(1-Carboxyvinyl)-3-phosphoshikimate => Chorismate. 5-O-(1-Carboxyvinyl)-3-phosphoshikimate <=> Chorismate + Orthophosphate (R01714, EC 4.2.3.5). Catalysed by chorismate synthase: aroC (FIU66_00505).

[Reaction sequence 3]
1) Glycerone phosphate <=> D-Glyceraldehyde 3-phosphate. D-Glyceraldehyde 3-phosphate <=> Glycerone phosphate (R01015, EC 5.3.1.1). Catalysed by triosephosphate isomerase (TIM): FIU66_09855.
2) D-Glyceraldehyde 3-phosphate <=> 3-Phospho-D-glyceroyl phosphate. D-Glyceraldehyde 3-phosphate + Orthophosphate + NAD+ <=> 3-Phospho-D-glyceroyl phosphate + NADH + H+ (R01061, EC 1.2.1.12, 1.2.1.59). Catalysed by glyceraldehyde 3-phosphate dehydrogenase (phosphorylating): gap (FIU66_08510); glyceraldehyde-3-phosphate dehydrogenase (NAD(P)+) (phosphorylating): FIU66_15295. Alternatively: D-Glyceraldehyde 3-phosphate + Orthophosphate + NADP+ <=> 3-Phospho-D-glyceroyl phosphate + NADPH + H+ (R01063, EC 1.2.1.59). Catalysed by glyceraldehyde-3-phosphate dehydrogenase (NAD(P)+) (phosphorylating): FIU66_15295.
3) 3-Phospho-D-glyceroyl phosphate <=> 3-Phospho-D-glycerate. ATP + 3-Phospho-D-glycerate <=> ADP + 3-Phospho-D-glyceroyl phosphate (R01512, EC 2.7.2.3). Catalysed by phosphoglycerate kinase: FIU66_10110.
4) 3-Phospho-D-glycerate <=> 2-Phospho-D-glycerate. 2-Phospho-D-glycerate <=> 3-Phospho-D-glycerate (R01518, EC 5.4.2.12). Catalysed by 2,3-bisphosphoglycerate-independent phosphoglycerate mutase: FIU66_01720.
5) 2-Phospho-D-glycerate <=> Phosphoenolpyruvate. 2-Phospho-D-glycerate <=> Phosphoenolpyruvate + H2O (R00658, EC 4.2.1.11). Catalysed by enolase 1/2/3: FIU66_06445.
6) Phosphoenolpyruvate => Pyruvate. ATP + Pyruvate <=> ADP + Phosphoenolpyruvate (R00200, EC 2.7.1.40). Catalysed by pyruvate kinase: pyk (FIU66_07660).

[Reaction sequence 4]
1) Chorismate => Anthranilate. Chorismate + Ammonia <=> Anthranilate + Pyruvate + H2O (R00985, EC 4.1.3.27). Catalysed by anthranilate synthase component I: FIU66_04605; anthranilate synthase component II: FIU66_04585. Alternatively: Chorismate + L-Glutamine <=> Anthranilate + Pyruvate + L-Glutamate (R00986, EC 4.1.3.27). Catalysed by anthranilate synthase component I: FIU66_04605; anthranilate synthase component II: FIU66_04585.
2) Anthranilate => N-(5-Phospho-D-ribosyl)anthranilate. N-(5-Phospho-D-ribosyl)anthranilate + Diphosphate <=> Anthranilate + 5-Phospho-alpha-D-ribose 1-diphosphate (R01073, EC 2.4.2.18). Catalysed by anthranilate phosphoribosyltransferase: trpD (FIU66_04580).
3) N-(5-Phospho-D-ribosyl)anthranilate <=> 1-(2-Carboxyphenylamino)-1-deoxy-D-ribulose 5-phosphate (R03509, EC 5.3.1.24). Catalysed by phosphoribosylanthranilate isomerase: FIU66_06315.
4) 1-(2-Carboxyphenylamino)-1-deoxy-D-ribulose 5-phosphate => Indoleglycerol phosphate. 1-(2-Carboxyphenylamino)-1-deoxy-D-ribulose 5-phosphate <=> Indoleglycerol phosphate + CO2 + H2O (R03508, EC 4.1.1.48). Catalysed by indole-3-glycerol phosphate synthase: trpC (FIU66_06205).
5) Indoleglycerol phosphate => L-Tryptophan. L-Serine + Indoleglycerol phosphate <=> L-Tryptophan + D-Glyceraldehyde 3-phosphate + H2O (R02722, EC 4.2.1.20). Catalysed by tryptophan synthase alpha chain: FIU66_08835; tryptophan synthase beta chain: trpB (FIU66_06325).

[Reaction sequence 5]
1) L-Glutamate => N-Acetyl-L-glutamate. Acetyl-CoA + L-Glutamate <=> CoA + N-Acetyl-L-glutamate (R00259, EC 2.3.1.1). Catalysed by glutamate N-acetyltransferase / amino-acid N-acetyltransferase: argJ (FIU66_02595).
2) N-Acetyl-L-glutamate => N-Acetyl-L-glutamate 5-phosphate. ATP + N-Acetyl-L-glutamate <=> ADP + N-Acetyl-L-glutamate 5-phosphate (R02649, EC 2.7.2.8). Catalysed by acetylglutamate kinase: argB (FIU66_10760).
3) N-Acetyl-L-glutamate 5-phosphate => N-Acetyl-L-glutamate 5-semialdehyde. N-Acetyl-L-glutamate 5-semialdehyde + Orthophosphate + NADP+ <=> N-Acetyl-L-glutamate 5-phosphate + NADPH + H+ (R03443, EC 1.2.1.38). Catalysed by N-acetyl-gamma-glutamyl-phosphate reductase: argC (FIU66_13415).
4) N-Acetyl-L-glutamate 5-semialdehyde => N-Acetylornithine. N-Acetylornithine + 2-Oxoglutarate <=> N-Acetyl-L-glutamate 5-semialdehyde + L-Glutamate (R02283, EC 2.6.1.11). Catalysed by acetylornithine/N-succinyldiaminopimelate aminotransferase: FIU66_11215.
5) N-Acetylornithine => L-Ornithine. N-Acetylornithine + L-Glutamate <=> L-Ornithine + N-Acetyl-L-glutamate (R02282, EC 2.3.1.35). Catalysed by glutamate N-acetyltransferase / amino-acid N-acetyltransferase: argJ.

[Reaction sequence 6]
1) D-Fructose 6-phosphate + D-Glyceraldehyde 3-phosphate <=> D-Erythrose 4-phosphate + D-Xylulose 5-phosphate (R01067, EC 2.2.1.1). Catalysed by transketolase: tkt (FIU66_09010).
2) D-Erythrose 4-phosphate + D-Fructose 6-phosphate <=> Sedoheptulose 7-phosphate + D-Glyceraldehyde 3-phosphate. Sedoheptulose 7-phosphate + D-Glyceraldehyde 3-phosphate <=> D-Erythrose 4-phosphate + D-Fructose 6-phosphate (R08575, EC 2.2.1.2). Catalysed by transaldolase: fsa (FIU66_01390).
3) Sedoheptulose 7-phosphate + D-Glyceraldehyde 3-phosphate <=> D-Ribose 5-phosphate + D-Xylulose 5-phosphate (R01641, EC 2.2.1.1). Catalysed by transketolase: tkt.
4) D-Xylulose 5-phosphate <=> D-Ribulose 5-phosphate. D-Ribulose 5-phosphate <=> D-Xylulose 5-phosphate (R01529, EC 5.1.3.1). Catalysed by ribulose-phosphate 3-epimerase: FIU66_13380.
5) D-Ribulose 5-phosphate <=> D-Ribose 5-phosphate. D-Ribose 5-phosphate <=> D-Ribulose 5-phosphate (R01056, EC 5.3.1.6). Catalysed by ribose 5-phosphate isomerase A: rpiA (FIU66_09810).

[Reaction sequence 7]
1) 3-Phospho-D-glycerate <=> 3-Phosphonooxypyruvate. 3-Phospho-D-glycerate + NAD+ <=> 3-Phosphonooxypyruvate + NADH + H+ (R01513, EC 1.1.1.95). Catalysed by D-3-phosphoglycerate dehydrogenase / 2-oxoglutarate reductase: FIU66_00725.
2) 3-Phosphonooxypyruvate <=> O-Phospho-L-serine. O-Phospho-L-serine + 2-Oxoglutarate <=> 3-Phosphonooxypyruvate + L-Glutamate (R04173, EC 2.6.1.52). Catalysed by phosphoserine aminotransferase: FIU66_00730.
3) O-Phospho-L-serine => L-Serine. O-Phospho-L-serine + H2O <=> L-Serine + Orthophosphate (R00582, EC 3.1.3.3). Catalysed by phosphoserine phosphatase: serB (FIU66_13280).

[Reaction sequence 8]
1) Oxaloacetate + Acetyl-CoA => Citrate. Citrate + CoA <=> Acetyl-CoA + H2O + Oxaloacetate (R00351, EC 2.3.3.1). Catalysed by citrate synthase: FIU66_12445.
2) Citrate => Isocitrate. Citrate <=> cis-Aconitate + H2O (R01325, EC 4.2.1.3). Catalysed by aconitate hydratase: acnA (FIU66_09570), FIU66_16830. Then: Isocitrate <=> cis-Aconitate + H2O (R01900, EC 4.2.1.3). Catalysed by aconitate hydratase: acnA, FIU66_16830. Alternatively: Citrate <=> Isocitrate (R01324, EC 4.2.1.3). Catalysed by aconitate hydratase: acnA, FIU66_16830.
3) Isocitrate => 2-Oxoglutarate. Isocitrate + NADP+ <=> Oxalosuccinate + NADPH + H+ (R01899, EC 1.1.1.42). Catalysed by isocitrate dehydrogenase: FIU66_02865. Then: Oxalosuccinate <=> 2-Oxoglutarate + CO2 (R00268, EC 1.1.1.42). Catalysed by isocitrate dehydrogenase: FIU66_02865. Alternatively: Isocitrate + NADP+ <=> 2-Oxoglutarate + CO2 + NADPH + H+ (R00267, EC 1.1.1.42). Catalysed by isocitrate dehydrogenase: FIU66_02865.

[Reaction sequence 9]
1) L-Glutamate => L-Glutamyl 5-phosphate. ATP + L-Glutamate <=> ADP + L-Glutamyl 5-phosphate (R00239, EC 2.7.2.11). Catalysed by glutamate 5-kinase: FIU66_06470.
2) L-Glutamyl 5-phosphate => L-Glutamate 5-semialdehyde. L-Glutamate 5-semialdehyde + Orthophosphate + NADP+ <=> L-Glutamyl 5-phosphate + NADPH + H+ (R03313, EC 1.2.1.41). Catalysed by glutamate-5-semialdehyde dehydrogenase: FIU66_07810.
3) L-Glutamate 5-semialdehyde => (S)-1-Pyrroline-5-carboxylate. L-Glutamate 5-semialdehyde <=> (S)-1-Pyrroline-5-carboxylate + H2O (R03314). Non-enzymatic.
4) (S)-1-Pyrroline-5-carboxylate => L-Proline. L-Proline + NADP+ <=> (S)-1-Pyrroline-5-carboxylate + NADPH + H+ (R01251, EC 1.5.1.2). Catalysed by pyrroline-5-carboxylate reductase: FIU66_09285.

[Reaction sequence 10]
1) Carbamoyl phosphate + L-Ornithine => L-Citrulline. Carbamoyl phosphate + L-Ornithine <=> Orthophosphate + L-Citrulline (R01398, EC 2.1.3.3). Catalysed by ornithine carbamoyltransferase: argF (FIU66_11210).
2) L-Citrulline + L-Aspartate => N-(L-Arginino)succinate. ATP + L-Citrulline + L-Aspartate <=> AMP + Diphosphate + N-(L-Arginino)succinate (R01954, EC 6.3.4.5). Catalysed by argininosuccinate synthase: FIU66_02725.
3) N-(L-Arginino)succinate => L-Arginine + Fumarate. N-(L-Arginino)succinate <=> Fumarate + L-Arginine (R01086, EC 4.3.2.1). Catalysed by argininosuccinate lyase: argH (FIU66_02520).

[Reaction sequence 11]
1) L-Serine => O-Acetyl-L-serine. L-Serine + Acetyl-CoA <=> O-Acetyl-L-serine + CoA (R00586, EC 2.3.1.30). Catalysed by serine O-acetyltransferase: cysE (FIU66_05450).
2) O-Acetyl-L-serine + Hydrogen sulfide => L-Cysteine. O-Acetyl-L-serine + Hydrogen sulfide <=> L-Cysteine + Acetate (R00897, EC 2.5.1.47). Catalysed by cysteine synthase: FIU66_04025, FIU66_16925.

[Reaction sequence 12 (genes listed for only part of it)]
1) L-Aspartate => 4-Phospho-L-aspartate. ATP + L-Aspartate <=> ADP + 4-Phospho-L-aspartate (R00480, EC 2.7.2.4). Catalysed by aspartate kinase: FIU66_10675.
2) 4-Phospho-L-aspartate => L-Aspartate 4-semialdehyde. L-Aspartate 4-semialdehyde + Orthophosphate + NADP+ <=> 4-Phospho-L-aspartate + NADPH + H+ (R02291, EC 1.2.1.11). Catalysed by aspartate-semialdehyde dehydrogenase: FIU66_13250.
3) L-Aspartate 4-semialdehyde => (2S,4S)-4-Hydroxy-2,3,4,5-tetrahydrodipicolinate. L-Aspartate 4-semialdehyde + Pyruvate <=> (2S,4S)-4-Hydroxy-2,3,4,5-tetrahydrodipicolinate + H2O (R10147, EC 4.3.3.7). Catalysed by 4-hydroxy-tetrahydrodipicolinate synthase: FIU66_02195, FIU66_06020, FIU66_14385.
4) (2S,4S)-4-Hydroxy-2,3,4,5-tetrahydrodipicolinate => 2,3,4,5-Tetrahydrodipicolinate. 2,3,4,5-Tetrahydrodipicolinate + NAD+ + H2O <=> (2S,4S)-4-Hydroxy-2,3,4,5-tetrahydrodipicolinate + NADH + H+ (R04198, EC 1.17.1.8). Catalysed by 4-hydroxy-tetrahydrodipicolinate reductase: FIU66_00465. Alternatively: 2,3,4,5-Tetrahydrodipicolinate + NADP+ + H2O <=> (2S,4S)-4-Hydroxy-2,3,4,5-tetrahydrodipicolinate + NADPH + H+ (R04199, EC 1.17.1.8). Catalysed by 4-hydroxy-tetrahydrodipicolinate reductase: FIU66_00465.
5) 2,3,4,5-Tetrahydrodipicolinate => N-Succinyl-2-L-amino-6-oxoheptanedioate. Succinyl-CoA + 2,3,4,5-Tetrahydrodipicolinate + H2O <=> CoA + N-Succinyl-2-L-amino-6-oxoheptanedioate (R04365, EC 2.3.1.117). Catalysed by 2,3,4,5-tetrahydropyridine-2,6-dicarboxylate N-succinyltransferase: dapD (FIU66_13320).
6) N-Succinyl-2-L-amino-6-oxoheptanedioate => N-Succinyl-LL-2,6-diaminoheptanedioate. N-Succinyl-LL-2,6-diaminoheptanedioate + 2-Oxoglutarate <=> N-Succinyl-2-L-amino-6-oxoheptanedioate + L-Glutamate (R04475, EC 2.6.1.17). Catalysed by acetylornithine/N-succinyldiaminopimelate aminotransferase: FIU66_11215.
7) N-Succinyl-LL-2,6-diaminoheptanedioate => LL-2,6-Diaminoheptanedioate. N-Succinyl-LL-2,6-diaminoheptanedioate + H2O <=> Succinate + LL-2,6-Diaminoheptanedioate (R02734, EC 3.5.1.18). Catalysed by succinyl-diaminopimelate desuccinylase: dapE (FIU66_02430).
8) LL-2,6-Diaminoheptanedioate => meso-2,6-Diaminoheptanedioate. Reaction R02735. No gene is listed for this step.
9) meso-2,6-Diaminoheptanedioate => L-Lysine. meso-2,6-Diaminoheptanedioate <=> L-Lysine + CO2 (R00451, EC 4.1.1.20). Catalysed by diaminopimelate decarboxylase: lysA (FIU66_02525).

[Reaction sequence 13 (genes listed for only part of it)]
1) L-Aspartate => 4-Phospho-L-aspartate. Reaction R00480 (FIU66_10675), as in step 1 of reaction sequence 12.
2) 4-Phospho-L-aspartate => L-Aspartate 4-semialdehyde. Reaction R02291 (FIU66_13250), as in step 2 of reaction sequence 12.
3) L-Aspartate 4-semialdehyde => L-Homoserine. L-Homoserine + NAD+ <=> L-Aspartate 4-semialdehyde + NADH + H+ (R01773, EC 1.1.1.3). Catalysed by homoserine dehydrogenase: FIU66_05920. Alternatively: L-Homoserine + NADP+ <=> L-Aspartate 4-semialdehyde + NADPH + H+ (R01775, EC 1.1.1.3). Catalysed by homoserine dehydrogenase: FIU66_05920.
4) L-Homoserine => O-Succinyl-L-homoserine. Succinyl-CoA + L-Homoserine <=> CoA + O-Succinyl-L-homoserine (R01777, EC 2.3.1.46). Catalysed by homoserine O-succinyltransferase/O-acetyltransferase: FIU66_05700.
5) O-Succinyl-L-homoserine => L-Cystathionine. Reaction R03260. No gene is listed for this step.
6) From the product of step 3: L-Homoserine => O-Phospho-L-homoserine. Reaction R01771. No gene is listed for this step.
7) O-Phospho-L-homoserine => L-Cystathionine. Reaction R13363. No gene is listed for this step.
8) L-Cystathionine => L-Homocysteine. L-Cystathionine + H2O <=> L-Homocysteine + Ammonia + Pyruvate (R01286, EC 4.4.1.13). Catalysed by cysteine-S-conjugate beta-lyase: FIU66_02565.
9) L-Homocysteine => L-Methionine. 5-Methyltetrahydrofolate + L-Homocysteine <=> Tetrahydrofolate + L-Methionine (R00946, EC 2.1.1.13). Catalysed by 5-methyltetrahydrofolate--homocysteine methyltransferase: FIU66_05675, metH (FIU66_05680), bmt (FIU66_12955). Alternatively: 5-Methyltetrahydropteroyltri-L-glutamate + L-Homocysteine <=> Tetrahydropteroyltri-L-glutamate + L-Methionine (R04405, EC 2.1.1.14). Catalysed by 5-methyltetrahydropteroyltriglutamate--homocysteine methyltransferase: FIU66_14155.

[Reaction sequence 14 (genes listed for only part of it)]
1) 5-Phospho-alpha-D-ribose 1-diphosphate => 1-(5-Phospho-D-ribosyl)-ATP. 1-(5-Phospho-D-ribosyl)-ATP + Diphosphate <=> ATP + 5-Phospho-alpha-D-ribose 1-diphosphate (R01071, EC 2.4.2.17). Catalysed by ATP phosphoribosyltransferase: FIU66_07925; ATP phosphoribosyltransferase regulatory subunit: FIU66_07930.
2) 1-(5-Phospho-D-ribosyl)-ATP => Phosphoribosyl-AMP. 1-(5-Phospho-D-ribosyl)-ATP + H2O <=> Phosphoribosyl-AMP + Diphosphate (R04035, EC 3.6.1.31). Catalysed by phosphoribosyl-ATP pyrophosphohydrolase: FIU66_06390.
3) Phosphoribosyl-AMP => 5-(5-Phospho-D-ribosylaminoformimino)-1-(5-phosphoribosyl)-imidazole-4-carboxamide. Phosphoribosyl-AMP + H2O <=> 5-(5-Phospho-D-ribosylaminoformimino)-1-(5-phosphoribosyl)-imidazole-4-carboxamide (R04037, EC 3.5.4.19). Catalysed by phosphoribosyl-AMP cyclohydrolase: hisI (FIU66_07580).
4) 5-(5-Phospho-D-ribosylaminoformimino)-1-(5-phosphoribosyl)-imidazole-4-carboxamide <=> N-(5'-Phospho-D-1'-ribulosylformimino)-5-amino-1-(5''-phospho-D-ribosyl)-4-imidazolecarboxamide (R04640, EC 5.3.1.16). Catalysed by phosphoribosylformimino-5-aminoimidazole carboxamide ribotide isomerase: hisA (FIU66_09775).
5) N-(5'-Phospho-D-1'-ribulosylformimino)-5-amino-1-(5''-phospho-D-ribosyl)-4-imidazolecarboxamide => D-erythro-1-(Imidazol-4-yl)glycerol 3-phosphate. N-(5'-Phospho-D-1'-ribulosylformimino)-5-amino-1-(5''-phospho-D-ribosyl)-4-imidazolecarboxamide + L-Glutamine <=> D-erythro-1-(Imidazol-4-yl)glycerol 3-phosphate + 1-(5'-Phosphoribosyl)-5-amino-4-imidazolecarboxamide + L-Glutamate (R04558, EC 4.3.2.10). Catalysed by imidazole glycerol-phosphate synthase subunit HisF: hisF (FIU66_06395); imidazole glycerol-phosphate synthase subunit HisH: hisH (FIU66_05475).
6) D-erythro-1-(Imidazol-4-yl)glycerol 3-phosphate => 3-(Imidazol-4-yl)-2-oxopropyl phosphate. D-erythro-1-(Imidazol-4-yl)glycerol 3-phosphate <=> 3-(Imidazol-4-yl)-2-oxopropyl phosphate + H2O (R03457, EC 4.2.1.19). Catalysed by imidazoleglycerol-phosphate dehydratase: hisB (FIU66_05480).
7) 3-(Imidazol-4-yl)-2-oxopropyl phosphate => L-Histidinol phosphate. L-Histidinol phosphate + 2-Oxoglutarate <=> 3-(Imidazol-4-yl)-2-oxopropyl phosphate + L-Glutamate (R03243, EC 2.6.1.9). Catalysed by histidinol-phosphate aminotransferase: FIU66_02120, FIU66_08455.
8) L-Histidinol phosphate => L-Histidinol. Reaction R03013. No gene is listed for this step.
9) L-Histidinol => L-Histidinal. L-Histidinol + NAD+ <=> L-Histidinal + NADH + H+ (R03012, EC 1.1.1.23). Catalysed by histidinol dehydrogenase: hisD (FIU66_08810).
10) L-Histidinal => L-Histidine. L-Histidinal + H2O + NAD+ <=> L-Histidine + NADH + H+ (R01163, EC 1.1.1.23). Catalysed by histidinol dehydrogenase: hisD.

[Reaction sequence 15]
1) Chorismate <=> Prephenate (R01715, EC 5.4.99.5). Catalysed by chorismate mutase: FIU66_03225.
2) Prephenate => Phenylpyruvate. Prephenate <=> Phenylpyruvate + H2O + CO2 (R01373, EC 4.2.1.51). Catalysed by prephenate dehydratase: FIU66_08295.
3) Phenylpyruvate => L-Phenylalanine. L-Phenylalanine + 2-Oxoglutarate <=> Phenylpyruvate + L-Glutamate (R00694, EC 2.6.1.1, 2.6.1.9). Catalysed by aspartate aminotransferase: FIU66_06085, FIU66_17430; aspartate aminotransferase: FIU66_12460; histidinol-phosphate aminotransferase: FIU66_02120, FIU66_08455.

[Reaction sequence 16 (genes listed for only part of it)]
1) Pyruvate => (R)-2-Methylmalate. Reaction R07399. No gene is listed for this step.
2) (R)-2-Methylmalate => 2-Methylmaleate. (R)-2-Methylmalate <=> 2-Methylmaleate + H2O (R03896, EC 4.2.1.35). Catalysed by 3-isopropylmalate/(R)-2-methylmalate dehydratase large subunit: leuC (FIU66_01705); 3-isopropylmalate/(R)-2-methylmalate dehydratase small subunit: leuD (FIU66_01695).
3) 2-Methylmaleate => D-erythro-3-Methylmalate. 2-Methylmaleate + H2O <=> D-erythro-3-Methylmalate (R03898, EC 4.2.1.35). Catalysed by 3-isopropylmalate/(R)-2-methylmalate dehydratase large subunit: leuC; 3-isopropylmalate/(R)-2-methylmalate dehydratase small subunit: leuD.
4) D-erythro-3-Methylmalate => 2-Oxobutanoate. 2-Oxobutanoate + CO2 + NADH + H+ <=> D-erythro-3-Methylmalate + NAD+ (R00994, EC 1.1.1.85). Catalysed by 3-isopropylmalate dehydrogenase: leuB (FIU66_13220).

[Reaction sequence 17 (genes listed for only part of it)]
1) D-Ribulose 5-phosphate + Formaldehyde <=> D-arabino-Hex-3-ulose 6-phosphate. Reaction R05338. No gene is listed for this step.
2) D-arabino-Hex-3-ulose 6-phosphate <=> D-Fructose 6-phosphate. Reaction R05339. No gene is listed for this step.
3) D-Fructose 6-phosphate <=> D-Fructose 1,6-bisphosphate. ATP + D-Fructose 6-phosphate <=> ADP + D-Fructose 1,6-bisphosphate (R00756, EC 2.7.1.11). Catalysed by 6-phosphofructokinase 2: FIU66_02820.
4) D-Fructose 1,6-bisphosphate <=> D-Glyceraldehyde 3-phosphate. D-Fructose 1,6-bisphosphate <=> Glycerone phosphate + D-Glyceraldehyde 3-phosphate (R01068, EC 4.1.2.13). Catalysed by fructose-bisphosphate aldolase, class II: FIU66_08985.

[Further reactions]
- L-Threonine => 2-Oxobutanoate. L-Threonine <=> 2-Oxobutanoate + Ammonia (R00996, EC 4.3.1.19). Catalysed by threonine dehydratase: ilvA (FIU66_02720), FIU66_05600.
- L-Methionine => S-Adenosyl-L-methionine. Orthophosphate + Diphosphate + S-Adenosyl-L-methionine <=> ATP + L-Methionine + H2O (R00177, EC 2.5.1.6). Catalysed by S-adenosylmethionine synthetase: FIU66_04065.
- S-Adenosyl-L-homocysteine => S-Ribosyl-L-homocysteine. S-Adenosyl-L-homocysteine + H2O <=> S-Ribosyl-L-homocysteine + Adenine (R00194, EC 3.2.2.9). Catalysed by adenosylhomocysteine nucleosidase: FIU66_01930.
- L-Arginine => L-Ornithine + Urea. L-Arginine + H2O <=> L-Ornithine + Urea (R00551, EC 3.5.3.1). Catalysed by arginase: rocF (FIU66_11250), rocF (FIU66_14425).
- O-Phospho-L-homoserine => L-Threonine. O-Phospho-L-homoserine + H2O <=> L-Threonine + Orthophosphate (R01466, EC 4.2.3.1). Catalysed by threonine synthase: FIU66_03130.
- Prephenate => 3-(4-Hydroxyphenyl)pyruvate. Prephenate + NAD+ <=> 3-(4-Hydroxyphenyl)pyruvate + CO2 + NADH + H+ (R01728, EC 1.3.1.12). Catalysed by cyclohexadieny/prephenate dehydrogenase: FIU66_08460.
- 3-(4-Hydroxyphenyl)pyruvate => L-Tyrosine. L-Tyrosine + 2-Oxoglutarate <=> 3-(4-Hydroxyphenyl)pyruvate + L-Glutamate (R00734, EC 2.6.1.1, 2.6.1.9). Catalysed by aspartate aminotransferase: FIU66_06085, FIU66_17430; aspartate aminotransferase: FIU66_12460; histidinol-phosphate aminotransferase: FIU66_02120, FIU66_08455.
- L-Arogenate => L-Tyrosine. L-Arogenate + NAD+ <=> L-Tyrosine + CO2 + NADH + H+ (R00732, EC 1.3.1.43). Catalysed by cyclohexadieny/prephenate dehydrogenase: FIU66_08460.
- L-Arogenate => L-Phenylalanine. L-Arogenate <=> L-Phenylalanine + H2O + CO2 (R00691, EC 4.2.1.51). Catalysed by prephenate dehydratase: FIU66_08295.
- D-Ribose 5-phosphate => 5-Phospho-alpha-D-ribose 1-diphosphate. ATP + D-Ribose 5-phosphate <=> AMP + 5-Phospho-alpha-D-ribose 1-diphosphate (R01049, EC 2.7.6.1). Catalysed by ribose-phosphate pyrophosphokinase: FIU66_08605, FIU66_15305.
- N6-(L-1,3-Dicarboxypropyl)-L-lysine => L-Lysine. N6-(L-1,3-Dicarboxypropyl)-L-lysine + NAD+ + H2O <=> L-Lysine + 2-Oxoglutarate + NADH + H+ (R00715, EC 1.5.1.7). Catalysed by saccharopine dehydrogenase (NAD+, L-lysine forming): FIU66_12690.
- Pyruvate => Oxaloacetate. ATP + Pyruvate + HCO3- <=> ADP + Orthophosphate + Oxaloacetate (R00344, EC 6.4.1.1). Catalysed by pyruvate carboxylase: FIU66_08085.
- 3-Methyl-2-oxobutanoic acid => alpha-Isopropylmalate. alpha-Isopropylmalate + CoA <=> Acetyl-CoA + 3-Methyl-2-oxobutanoic acid + H2O (R01213, EC 2.3.3.13). Catalysed by 2-isopropylmalate synthase: FIU66_12285.
- alpha-Isopropylmalate => (2R,3S)-3-Isopropylmalate. (2R,3S)-3-Isopropylmalate <=> alpha-Isopropylmalate (R10170, EC 4.2.1.33). Catalysed by 3-isopropylmalate/(R)-2-methylmalate dehydratase large subunit: leuC; 3-isopropylmalate/(R)-2-methylmalate dehydratase small subunit: leuD.
- (2R,3S)-3-Isopropylmalate => 4-Methyl-2-oxopentanoate. (2R,3S)-3-Isopropylmalate + NAD+ <=> 4-Methyl-2-oxopentanoate + CO2 + NADH + H+ (R10052, EC 1.1.1.85). Catalysed by 3-isopropylmalate dehydrogenase: leuB.
- L-Aspartate <=> Oxaloacetate. L-Aspartate + 2-Oxoglutarate <=> Oxaloacetate + L-Glutamate (R00355, EC 2.6.1.1). Catalysed by aspartate aminotransferase: FIU66_06085, FIU66_17430; aspartate aminotransferase: FIU66_12460.
- L-Glutamate => L-Glutamine. ATP + L-Glutamate + Ammonia <=> ADP + Orthophosphate + L-Glutamine (R00253, EC 6.3.1.2). Catalysed by glutamine synthetase: FIU66_06565, glnA (FIU66_09335), FIU66_09430, FIU66_11585.
- L-Glutamine => L-Glutamate. 2 L-Glutamate + NADP+ <=> L-Glutamine + 2-Oxoglutarate + NADPH + H+ (R00114, EC 1.4.1.13). Catalysed by glutamate synthase (NADPH) large chain: gltB (FIU66_01270); glutamate synthase (NADPH) small chain: FIU66_01260.
- L-Threonine <=> Glycine. L-Threonine <=> Glycine + Acetaldehyde (R00751, EC 4.1.2.48). Catalysed by threonine aldolase: ltaE (FIU66_14745).
- Glycine <=> L-Serine. 5,10-Methylenetetrahydrofolate + Glycine + H2O <=> Tetrahydrofolate + L-Serine (R00945, EC 2.1.2.1). Catalysed by glycine hydroxymethyltransferase: FIU66_07450.
- L-Serine => Pyruvate. L-Serine <=> Pyruvate + Ammonia (R00220, EC 4.3.1.17, 4.3.1.19). Catalysed by L-serine dehydratase: FIU66_04525; threonine dehydratase: ilvA, FIU66_05600.
- L-Ornithine => L-Proline. L-Ornithine <=> L-Proline + Ammonia (R00671, EC 4.3.1.12). Catalysed by ornithine cyclodeaminase: FIU66_14430.
- (S)-1-Pyrroline-5-carboxylate => L-Proline. L-Proline + NAD+ <=> (S)-1-Pyrroline-5-carboxylate + NADH + H+ (R01248, EC 1.5.1.2). Catalysed by pyrroline-5-carboxylate reductase: FIU66_09285.
- O-Phospho-L-serine => L-Cysteine. O-Phospho-L-serine + Hydrogen sulfide <=> L-Cysteine + Orthophosphate (R07274, EC 2.5.1.47). Catalysed by cysteine synthase: FIU66_04025, FIU66_16925.
- L-Histidinol => L-Histidine. L-Histidinol + 2 NAD+ + H2O <=> L-Histidine + 2 NADH + 2 H+ (R01158, EC 1.1.1.23). Catalysed by histidinol dehydrogenase: hisD.
- L-Leucine <=> 4-Methyl-2-oxopentanoate. L-Leucine + 2-Oxoglutarate <=> 4-Methyl-2-oxopentanoate + L-Glutamate (R01090, EC 2.6.1.42). Catalysed by branched-chain amino acid aminotransferase: FIU66_11940.

The pathway described above: Biosynthesis of amino acids - Paracoccus sp. AK26
KEGG pathway paak01230
Class: Pathway map

[Modules complete in this genome]
- Valine/isoleucine biosynthesis, pyruvate => valine / 2-oxobutanoate => isoleucine (M00019)
- Serine biosynthesis, glycerate-3P => serine (M00020)
- Cysteine biosynthesis, serine => cysteine (M00021)
- Shikimate pathway, phosphoenolpyruvate + erythrose-4P => chorismate (M00022)
- Tryptophan biosynthesis, chorismate => tryptophan (M00023)
- Ornithine biosynthesis, glutamate => ornithine (M00028)
- Citrate cycle, first carbon oxidation, oxaloacetate => 2-oxoglutarate (M00010)
- Glycolysis, core module involving three-carbon compounds (M00002)
- PRPP biosynthesis, ribose-5P => PRPP (M00005)
- Pentose phosphate pathway, non-oxidative phase, fructose-6P => ribose-5P (M00007)
- Proline biosynthesis, glutamate => proline (M00015)
- Isoleucine biosynthesis, threonine => 2-oxobutanoate => isoleucine (M00570)
- Leucine biosynthesis, 2-oxoisovalerate => 2-oxoisocaproate (M00432)
- Arginine biosynthesis, ornithine => arginine (M00844)
